Metabolic pathways - Salinispora arenicola (part 2 of 9)
KEGG pathway saq01100
Organism: Salinispora arenicola (Prokaryotes > Bacteria > Actinomycetota > Salinispora)
Derived from the reference map by orthology, which does not show that the pathway is active here.

[C5 isoprenoid biosynthesis, non-mevalonate pathway (module M00096, complete in this genome)]
(5) 2-Phospho-4-(cytidine 5'-diphospho)-2-C-methyl-D-erythritol <=> 2-C-Methyl-D-erythritol 2,4-cyclodiphosphate. 2-Phospho-4-(cytidine 5'-diphospho)-2-C-methyl-D-erythritol <=> 2-C-Methyl-D-erythritol 2,4-cyclodiphosphate + CMP (R05637, EC 4.6.1.12). Catalysed by 2-C-methyl-D-erythritol 2,4-cyclodiphosphate synthase: Sare_4690.
(6) 2-C-Methyl-D-erythritol 2,4-cyclodiphosphate <=> 1-Hydroxy-2-methyl-2-butenyl 4-diphosphate. 2-C-Methyl-D-erythritol 2,4-cyclodiphosphate + 2 Reduced ferredoxin <=> 1-Hydroxy-2-methyl-2-butenyl 4-diphosphate + H2O + 2 Oxidized ferredoxin (R08689, EC 1.17.7.1). Catalysed by (E)-4-hydroxy-3-methylbut-2-enyl-diphosphate synthase: Sare_1304. Alternatively: 1-Hydroxy-2-methyl-2-butenyl 4-diphosphate + H2O + Oxidized flavodoxin <=> 2-C-Methyl-D-erythritol 2,4-cyclodiphosphate + Reduced flavodoxin (R10859, EC 1.17.7.3). Catalysed by (E)-4-hydroxy-3-methylbut-2-enyl-diphosphate synthase: Sare_1304.
(7) 1-Hydroxy-2-methyl-2-butenyl 4-diphosphate <=> Isopentenyl diphosphate. 1-Hydroxy-2-methyl-2-butenyl 4-diphosphate + 2 Reduced ferredoxin + 2 H+ <=> Isopentenyl diphosphate + 2 Oxidized ferredoxin + H2O (R05884, EC 1.17.7.4). Catalysed by 4-hydroxy-3-methylbut-2-en-1-yl diphosphate reductase: Sare_0824.
(8) Isopentenyl diphosphate <=> Dimethylallyl diphosphate (R01123, EC 5.3.3.2). Catalysed by isopentenyl-diphosphate Delta-isomerase: Sare_4564, Sare_4928.

[Heme biosynthesis, bacteria, glutamyl-tRNA => coproporphyrin III => heme (module M00926, complete in this genome)]
(1) L-Glutamyl-tRNA(Glu) <=> (S)-4-Amino-5-oxopentanoate. L-Glutamyl-tRNA(Glu) + NADPH + H+ <=> (S)-4-Amino-5-oxopentanoate + tRNA(Glu) + NADP+ (R04109, EC 1.2.1.70). Catalysed by glutamyl-tRNA reductase: Sare_0426.
(2) (S)-4-Amino-5-oxopentanoate <=> 5-Aminolevulinate. 5-Aminolevulinate <=> (S)-4-Amino-5-oxopentanoate (R02272, EC 5.4.3.8). Catalysed by glutamate-1-semialdehyde 2,1-aminomutase: Sare_0569, Sare_4520.
(3) 5-Aminolevulinate <=> Porphobilinogen. 2 5-Aminolevulinate <=> Porphobilinogen + 2 H2O (R00036, EC 4.2.1.24). Catalysed by porphobilinogen synthase: Sare_0429.
(4) Porphobilinogen <=> Hydroxymethylbilane. 4 Porphobilinogen + H2O <=> Hydroxymethylbilane + 4 Ammonia (R00084, EC 2.5.1.61). Catalysed by hydroxymethylbilane synthase: Sare_0427.
(5) Hydroxymethylbilane <=> Uroporphyrinogen III. Hydroxymethylbilane <=> Uroporphyrinogen III + H2O (R03165, EC 4.2.1.75). Catalysed by uroporphyrinogen-III synthase: Sare_4262; uroporphyrinogen III methyltransferase / synthase: Sare_0428.
(6) Uroporphyrinogen III <=> Coproporphyrinogen III. Uroporphyrinogen III <=> Coproporphyrinogen III + 4 CO2 (R03197, EC 4.1.1.37). Catalysed by uroporphyrinogen decarboxylase: Sare_1474.
(7) Coproporphyrinogen III <=> Coproporphyrin III. Coproporphyrinogen III + 3 Oxygen <=> Coproporphyrin III + 3 Hydrogen peroxide (R04178, EC 1.3.3.15). Catalysed by protoporphyrinogen/coproporphyrinogen III oxidase: Sare_1475.
(8) Coproporphyrin III <=> Fe-coproporphyrin III. Fe-coproporphyrin III + 2 H+ <=> Coproporphyrin III + Fe2+ (R11329, EC 4.99.1.9). Catalysed by protoporphyrin/coproporphyrin ferrochelatase: Sare_3249.
(9) Fe-coproporphyrin III <=> Heme. Fe-coproporphyrin III + 2 Hydrogen peroxide <=> Heme + 2 CO2 + 4 H2O (R11522, EC 1.3.98.5). Catalysed by hydrogen peroxide-dependent heme synthase: Sare_1476.

[Deoxyribonucleotide biosynthesis, ADP/GDP/CDP/UDP => dATP/dGTP/dCTP/dUTP (module M00053, complete in this genome)]
(1) ADP <=> dADP. dADP + Thioredoxin disulfide + H2O <=> Thioredoxin + ADP (R02017, EC 1.17.4.1). Catalysed by ribonucleoside-diphosphate reductase alpha chain: Sare_1411, Sare_4877; ribonucleoside-diphosphate reductase beta chain: Sare_4876.
(2) dADP <=> dATP. ATP + dADP <=> ADP + dATP (R01137, EC 2.7.4.6). Catalysed by nucleoside-diphosphate kinase: Sare_3868.
(3) New starting compound: GDP <=> dGDP. dGDP + Thioredoxin disulfide + H2O <=> GDP + Thioredoxin (R02019, EC 1.17.4.1). Catalysed by ribonucleoside-diphosphate reductase alpha chain: Sare_1411, Sare_4877; ribonucleoside-diphosphate reductase beta chain: Sare_4876.
(4) dGDP <=> dGTP. ATP + dGDP <=> ADP + dGTP (R01857, EC 2.7.4.6). Catalysed by nucleoside-diphosphate kinase: Sare_3868.
(5) New starting compound: CDP <=> dCDP. dCDP + Thioredoxin disulfide + H2O <=> Thioredoxin + CDP (R02024, EC 1.17.4.1). Catalysed by ribonucleoside-diphosphate reductase alpha chain: Sare_1411, Sare_4877; ribonucleoside-diphosphate reductase beta chain: Sare_4876.
(6) dCDP <=> dCTP. ATP + dCDP <=> ADP + dCTP (R02326, EC 2.7.4.6). Catalysed by nucleoside-diphosphate kinase: Sare_3868.
(7) New starting compound: UDP <=> dUDP. dUDP + Thioredoxin disulfide + H2O <=> Thioredoxin + UDP (R02018, EC 1.17.4.1). Catalysed by ribonucleoside-diphosphate reductase alpha chain: Sare_1411, Sare_4877; ribonucleoside-diphosphate reductase beta chain: Sare_4876.
(8) dUDP <=> dUTP. ATP + dUDP <=> ADP + dUTP (R02331, EC 2.7.4.6). Catalysed by nucleoside-diphosphate kinase: Sare_3868.

[Siroheme biosynthesis, glutamyl-tRNA => siroheme (module M00846, complete in this genome)]
(1) L-Glutamyl-tRNA(Glu) <=> (S)-4-Amino-5-oxopentanoate. Reaction R04109 (Sare_0426), as in step 1 of module M00926.
(2) (S)-4-Amino-5-oxopentanoate <=> 5-Aminolevulinate. Reaction R02272 (Sare_0569, Sare_4520), as in step 2 of module M00926.
(3) 5-Aminolevulinate <=> Porphobilinogen. Reaction R00036 (Sare_0429), as in step 3 of module M00926.
(4) Porphobilinogen <=> Hydroxymethylbilane. Reaction R00084 (Sare_0427), as in step 4 of module M00926.
(5) Hydroxymethylbilane <=> Uroporphyrinogen III. Reaction R03165 (Sare_4262, Sare_0428), as in step 5 of module M00926.
(6) Uroporphyrinogen III <=> Precorrin 2. 2 S-Adenosyl-L-methionine + Uroporphyrinogen III <=> 2 S-Adenosyl-L-homocysteine + Precorrin 2 (R03194, EC 2.1.1.107). Catalysed by uroporphyrin-III C-methyltransferase / precorrin-2 dehydrogenase / sirohydrochlorin ferrochelatase: Sare_3920; uroporphyrinogen III methyltransferase / synthase: Sare_0428.
(7) Precorrin 2 <=> Sirohydrochlorin. Precorrin 2 + NAD+ <=> Sirohydrochlorin + NADH + H+ (R03947, EC 1.3.1.76). Catalysed by uroporphyrin-III C-methyltransferase / precorrin-2 dehydrogenase / sirohydrochlorin ferrochelatase: Sare_3920.
(8) Sirohydrochlorin <=> Siroheme. Siroheme + 2 H+ <=> Fe2+ + Sirohydrochlorin (R02864, EC 4.99.1.4). Catalysed by uroporphyrin-III C-methyltransferase / precorrin-2 dehydrogenase / sirohydrochlorin ferrochelatase: Sare_3920.

[UDP-MurNAc biosynthesis, Fru-6P => UDP-MurNAc (module M00995, complete in this genome)]
(1) D-Fructose 6-phosphate <=> D-Glucosamine 6-phosphate. L-Glutamine + D-Fructose 6-phosphate <=> L-Glutamate + D-Glucosamine 6-phosphate (R00768, EC 2.6.1.16). Catalysed by glutamine---fructose-6-phosphate transaminase (isomerizing): Sare_4088, Sare_4250.
(2) D-Glucosamine 6-phosphate <=> alpha-D-Glucosamine 1-phosphate. alpha-D-Glucosamine 1-phosphate <=> D-Glucosamine 6-phosphate (R02060, EC 5.4.2.10). Catalysed by phosphoglucosamine mutase: Sare_4252.
(3) alpha-D-Glucosamine 1-phosphate <=> N-Acetyl-alpha-D-glucosamine 1-phosphate. Acetyl-CoA + alpha-D-Glucosamine 1-phosphate <=> CoA + N-Acetyl-alpha-D-glucosamine 1-phosphate (R05332, EC 2.3.1.157). Catalysed by bifunctional UDP-N-acetylglucosamine pyrophosphorylase / glucosamine-1-phosphate N-acetyltransferase: Sare_0732.
(4) N-Acetyl-alpha-D-glucosamine 1-phosphate <=> UDP-N-acetyl-alpha-D-glucosamine. UTP + N-Acetyl-alpha-D-glucosamine 1-phosphate <=> Diphosphate + UDP-N-acetyl-alpha-D-glucosamine (R00416, EC 2.7.7.23). Catalysed by bifunctional UDP-N-acetylglucosamine pyrophosphorylase / glucosamine-1-phosphate N-acetyltransferase: Sare_0732.
(5) UDP-N-acetyl-alpha-D-glucosamine <=> UDP-N-acetyl-3-(1-carboxyvinyl)-D-glucosamine. Phosphoenolpyruvate + UDP-N-acetyl-alpha-D-glucosamine <=> UDP-N-acetyl-3-(1-carboxyvinyl)-D-glucosamine + Orthophosphate (R00660, EC 2.5.1.7). Catalysed by UDP-N-acetylglucosamine 1-carboxyvinyltransferase: Sare_3539, Sare_4007.
(6) UDP-N-acetyl-3-(1-carboxyvinyl)-D-glucosamine <=> UDP-N-acetylmuramate. UDP-N-acetylmuramate + NAD+ <=> UDP-N-acetyl-3-(1-carboxyvinyl)-D-glucosamine + NADH + H+ (R03191, EC 1.3.1.98). Catalysed by UDP-N-acetylmuramate dehydrogenase: Sare_0395. Alternatively: UDP-N-acetylmuramate + NADP+ <=> UDP-N-acetyl-3-(1-carboxyvinyl)-D-glucosamine + NADPH + H+ (R03192, EC 1.3.1.98). Catalysed by UDP-N-acetylmuramate dehydrogenase: Sare_0395.

[Threonine biosynthesis, aspartate => homoserine => threonine (module M00018, complete in this genome)]
(1) L-Aspartate <=> 4-Phospho-L-aspartate. Reaction R00480 (Sare_0265), as in step 1 of module M00016.
(2) 4-Phospho-L-aspartate <=> L-Aspartate 4-semialdehyde. Reaction R02291 (Sare_0266, Sare_3946), as in step 2 of module M00016.
(3) L-Aspartate 4-semialdehyde <=> L-Homoserine. L-Homoserine + NAD+ <=> L-Aspartate 4-semialdehyde + NADH + H+ (R01773, EC 1.1.1.3). Catalysed by homoserine dehydrogenase: Sare_4033. Alternatively: L-Homoserine + NADP+ <=> L-Aspartate 4-semialdehyde + NADPH + H+ (R01775, EC 1.1.1.3). Catalysed by homoserine dehydrogenase: Sare_4033.
(4) L-Homoserine <=> O-Phospho-L-homoserine. ATP + L-Homoserine <=> ADP + O-Phospho-L-homoserine (R01771, EC 2.7.1.39). Catalysed by homoserine kinase: Sare_4029; homoserine kinase type II: Sare_2990.
(5) O-Phospho-L-homoserine <=> L-Threonine. O-Phospho-L-homoserine + H2O <=> L-Threonine + Orthophosphate (R01466, EC 4.2.3.1). Catalysed by threonine synthase: Sare_0305, Sare_4032.

[Lycopene biosynthesis, geranylgeranyl-PP => lycopene (module M00097, complete in this genome)]
(1) Geranylgeranyl diphosphate <=> Prephytoene diphosphate. 2 Geranylgeranyl diphosphate <=> Diphosphate + Prephytoene diphosphate (R02065, EC 2.5.1.32). Catalysed by 15-cis-phytoene synthase: Sare_4931.
(2) Prephytoene diphosphate <=> 15-cis-Phytoene. Prephytoene diphosphate <=> Diphosphate + 15-cis-Phytoene (R04218, EC 2.5.1.32). Catalysed by 15-cis-phytoene synthase: Sare_4931.
(3) 15-cis-Phytoene <=> 15,9'-dicis-Phytofluene. Reaction R09653. No gene is listed for this step.
(4) 15,9'-dicis-Phytofluene <=> 9,15,9'-tricis-zeta-Carotene. Reaction R09654. No gene is listed for this step.
(5) 9,15,9'-tricis-zeta-Carotene <=> 9,9'-dicis-zeta-Carotene. Reaction R09655. No gene is listed for this step.
(6) 9,9'-dicis-zeta-Carotene <=> 7,9,9'-tricis-Neurosporene. Reaction R09656. No gene is listed for this step.
(7) 7,9,9'-tricis-Neurosporene <=> 7,9,7',9'-tetracis-Lycopene. Reaction R09658. No gene is listed for this step.
(8) 7,9,7',9'-tetracis-Lycopene <=> Lycopene. Reaction R07512. No gene is listed for this step.
(9) From the product of step 2: 15-cis-Phytoene <=> all-trans-Phytofluene. 15-cis-Phytoene + Acceptor <=> all-trans-Phytofluene + Reduced acceptor (R09692, EC 1.3.99.28, 1.3.99.29, 1.3.99.31). Catalysed by phytoene desaturase: Sare_4929.
(10) all-trans-Phytofluene <=> all-trans-zeta-Carotene. all-trans-Phytofluene + Acceptor <=> all-trans-zeta-Carotene + Reduced acceptor (R04787, EC 1.3.99.28, 1.3.99.29, 1.3.99.31). Catalysed by phytoene desaturase: Sare_4929.
(11) all-trans-zeta-Carotene <=> all-trans-Neurosporene. all-trans-zeta-Carotene + Reduced acceptor + Oxygen <=> all-trans-Neurosporene + 2 H2O + Acceptor (R04798, EC 1.3.99.26, 1.3.99.28, 1.3.99.31). Catalysed by phytoene desaturase: Sare_4929.
(12) all-trans-Neurosporene <=> Lycopene. all-trans-Neurosporene + Reduced acceptor + Oxygen <=> Lycopene + Acceptor + 2 H2O (R04800, EC 1.3.99.26, 1.3.99.31). Catalysed by phytoene desaturase: Sare_4929.

[Pyrimidine deoxyribonucleotide biosynthesis, UDP => dTTP (module M00938, complete in this genome)]
(1) UDP <=> dUDP. Reaction R02018 (Sare_1411, Sare_4877, Sare_4876), as in step 7 of module M00053.
(2) dUDP <=> dUTP. Reaction R02331 (Sare_3868), as in step 8 of module M00053.
(3) dUTP <=> dUMP. dUTP + H2O <=> dUMP + Diphosphate (R02100, EC 3.6.1.23). Catalysed by dUTP diphosphatase: Sare_1446.
(4) dUMP <=> dTMP. 5,10-Methylenetetrahydrofolate + dUMP + NADPH + H+ <=> Tetrahydrofolate + dTMP + NADP+ (R06613, EC 2.1.1.148). Catalysed by thymidylate synthase (FAD): Sare_1346.
(5) dTMP <=> dTDP. ATP + dTMP <=> ADP + dTDP (R02094, EC 2.7.4.9). Catalysed by dTMP kinase: Sare_1957, Sare_3961, Sare_4404.
(6) dTDP <=> dTTP. ATP + dTDP <=> ADP + dTTP (R02093, EC 2.7.4.6). Catalysed by nucleoside-diphosphate kinase: Sare_3868.

[Adenine ribonucleotide degradation, AMP => Urate (module M00958, complete in this genome)]
(1) AMP <=> IMP. Reaction R00181. No gene is listed for this step.
(2) IMP <=> Inosine. IMP + H2O <=> Inosine + Orthophosphate (R01126, EC 3.1.3.5). Catalysed by 5'-nucleotidase: Sare_0268; 5'-nucleotidase: Sare_3248.
(3) From the substrate of step 1: AMP <=> Adenosine. AMP + H2O <=> Adenosine + Orthophosphate (R00183, EC 3.1.3.5). Catalysed by 5'-nucleotidase: Sare_0268; 5'-nucleotidase: Sare_3248.
(4) Adenosine <=> Inosine. Adenosine + H2O <=> Inosine + Ammonia (R01560, EC 3.5.4.4). Catalysed by adenosine deaminase: Sare_0759.
(5) Inosine <=> Hypoxanthine. Inosine + Orthophosphate <=> Hypoxanthine + alpha-D-Ribose 1-phosphate (R01863, EC 2.4.2.1). Catalysed by purine-nucleoside phosphorylase: Sare_0231.
(6) Hypoxanthine <=> Xanthine. Hypoxanthine + NAD+ + H2O <=> Xanthine + NADH + H+ (R01768, EC 1.17.1.4). Catalysed by xanthine dehydrogenase YagR molybdenum-binding subunit: Sare_0201; xanthine dehydrogenase YagS FAD-binding subunit: Sare_0202; xanthine dehydrogenase YagT iron-sulfur-binding subunit: Sare_0203.
(7) Xanthine <=> Urate. Xanthine + NAD+ + H2O <=> Urate + NADH + H+ (R02103, EC 1.17.1.4). Catalysed by xanthine dehydrogenase YagR molybdenum-binding subunit: Sare_0201; xanthine dehydrogenase YagS FAD-binding subunit: Sare_0202; xanthine dehydrogenase YagT iron-sulfur-binding subunit: Sare_0203.

[Menaquinone biosynthesis, futalosine pathway (module M00930, complete in this genome)]
(1) Chorismate <=> 3-[(1-Carboxyvinyl)oxy]benzoate. Chorismate <=> 3-[(1-Carboxyvinyl)oxy]benzoate + H2O (R10666, EC 4.2.1.151). Catalysed by chorismate dehydratase: Sare_4475.
(2) 3-[(1-Carboxyvinyl)oxy]benzoate <=> 6-Amino-6-deoxyfutalosine. S-Adenosyl-L-methionine + 3-[(1-Carboxyvinyl)oxy]benzoate + H2O <=> 6-Amino-6-deoxyfutalosine + L-Methionine + HCO3- (R10667, EC 2.5.1.120). Catalysed by aminodeoxyfutalosine synthase: Sare_4505.
(3) 6-Amino-6-deoxyfutalosine <=> Futalosine. 6-Amino-6-deoxyfutalosine + H2O <=> Futalosine + Ammonia (R10695, EC 3.5.4.40). Catalysed by aminodeoxyfutalosine deaminase: Sare_1766.
(4) Futalosine <=> Dehypoxanthine futalosine. Futalosine + H2O <=> Dehypoxanthine futalosine + Hypoxanthine (R08587, EC 3.2.2.26). Catalysed by futalosine hydrolase: Sare_0500.
(5) Dehypoxanthine futalosine <=> Cyclic dehypoxanthine futalosine. Dehypoxanthine futalosine + S-Adenosyl-L-methionine <=> Cyclic dehypoxanthine futalosine + 5'-Deoxyadenosine + L-Methionine (R08588, EC 1.21.98.1). Catalysed by cyclic dehypoxanthinyl futalosine synthase: Sare_4467.
(6) Cyclic dehypoxanthine futalosine <=> 1,4-Dihydroxy-6-naphthoate. Cyclic dehypoxanthine futalosine <=> 1,4-Dihydroxy-6-naphthoate + Glycerone (R08589, EC 4.1.99.29). Catalysed by 5,8-dihydroxy-2-naphthoate synthase: Sare_4337.

[Ornithine-ammonia cycle (module M00978, complete in this genome)]
(1) Ammonia <=> L-Glutamine. ATP + L-Glutamate + Ammonia <=> ADP + Orthophosphate + L-Glutamine (R00253, EC 6.3.1.2). Catalysed by glutamine synthetase: Sare_3568, Sare_3584.
(2) L-Glutamine <=> Carbamoyl phosphate. 2 ATP + L-Glutamine + HCO3- + H2O <=> 2 ADP + Orthophosphate + L-Glutamate + Carbamoyl phosphate (R00575, EC 6.3.5.5). Catalysed by carbamoyl-phosphate synthase large subunit: Sare_1849; carbamoyl-phosphate synthase small subunit: Sare_1848.
(3) Carbamoyl phosphate <=> L-Citrulline. Carbamoyl phosphate + L-Ornithine <=> Orthophosphate + L-Citrulline (R01398, EC 2.1.3.3). Catalysed by ornithine carbamoyltransferase: Sare_0355, Sare_1885.
(4) L-Citrulline <=> N-(L-Arginino)succinate. ATP + L-Citrulline + L-Aspartate <=> AMP + Diphosphate + N-(L-Arginino)succinate (R01954, EC 6.3.4.5). Catalysed by argininosuccinate synthase: Sare_1887.
(5) N-(L-Arginino)succinate <=> L-Arginine. N-(L-Arginino)succinate <=> Fumarate + L-Arginine (R01086, EC 4.3.2.1). Catalysed by argininosuccinate lyase: Sare_1888.
(6) L-Arginine <=> CO2 + Ammonia. L-Arginine + 2 H2O <=> L-Ornithine + CO2 + 2 Ammonia (R13308, EC 3.5.3.27). Catalysed by arginine dihydrolase: Sare_2147, Sare_4052, Sare_5039.

[Ornithine biosynthesis, glutamate => ornithine (module M00028, complete in this genome)]
(1) L-Glutamate <=> N-Acetyl-L-glutamate. Acetyl-CoA + L-Glutamate <=> CoA + N-Acetyl-L-glutamate (R00259, EC 2.3.1.1). Catalysed by amino-acid N-acetyltransferase: Sare_0836; glutamate N-acetyltransferase / amino-acid N-acetyltransferase: Sare_1882; N-acetylglutamate synthase: Sare_4142.
(2) N-Acetyl-L-glutamate <=> N-Acetyl-L-glutamate 5-phosphate. ATP + N-Acetyl-L-glutamate <=> ADP + N-Acetyl-L-glutamate 5-phosphate (R02649, EC 2.7.2.8). Catalysed by acetylglutamate kinase: Sare_1883.
(3) N-Acetyl-L-glutamate 5-phosphate <=> N-Acetyl-L-glutamate 5-semialdehyde. N-Acetyl-L-glutamate 5-semialdehyde + Orthophosphate + NADP+ <=> N-Acetyl-L-glutamate 5-phosphate + NADPH + H+ (R03443, EC 1.2.1.38). Catalysed by N-acetyl-gamma-glutamyl-phosphate reductase: Sare_1881.
(4) N-Acetyl-L-glutamate 5-semialdehyde <=> N-Acetylornithine. N-Acetylornithine + 2-Oxoglutarate <=> N-Acetyl-L-glutamate 5-semialdehyde + L-Glutamate (R02283, EC 2.6.1.11). Catalysed by acetylornithine/N-succinyldiaminopimelate aminotransferase: Sare_1884.
(5) N-Acetylornithine <=> L-Ornithine. N-Acetylornithine + L-Glutamate <=> L-Ornithine + N-Acetyl-L-glutamate (R02282, EC 2.3.1.35). Catalysed by glutamate N-acetyltransferase / amino-acid N-acetyltransferase: Sare_1882.

[Guanine ribonucleotide biosynthesis, IMP => GDP,GTP (module M00050, complete in this genome)]
(1) IMP <=> Xanthosine 5'-phosphate. IMP + NAD+ + H2O <=> Xanthosine 5'-phosphate + NADH + H+ (R01130, EC 1.1.1.205). Catalysed by IMP dehydrogenase: Sare_4226, Sare_4227.
(2) Xanthosine 5'-phosphate <=> GMP. ATP + Xanthosine 5'-phosphate + Ammonia <=> AMP + Diphosphate + GMP (R01230, EC 6.3.5.2). Catalysed by GMP synthase (glutamine-hydrolysing): Sare_4223. Alternatively: ATP + Xanthosine 5'-phosphate + L-Glutamine + H2O <=> AMP + Diphosphate + GMP + L-Glutamate (R01231, EC 6.3.5.2). Catalysed by GMP synthase (glutamine-hydrolysing): Sare_4223.
(3) GMP <=> GDP. ATP + GMP <=> ADP + GDP (R00332, EC 2.7.4.8). Catalysed by guanylate kinase: Sare_1854.
(4) GDP <=> GTP. ATP + GDP <=> ADP + GTP (R00330, EC 2.7.4.6). Catalysed by nucleoside-diphosphate kinase: Sare_3868.

[Pyrimidine ribonucleotide biosynthesis, UMP => UDP/UTP,CDP/CTP (module M00052, complete in this genome)]
(1) UMP <=> UDP. ATP + UMP <=> ADP + UDP (R00158, EC 2.7.4.22). Catalysed by uridylate kinase: Sare_1232.
(2) UDP <=> UTP. ATP + UDP <=> ADP + UTP (R00156, EC 2.7.4.6). Catalysed by nucleoside-diphosphate kinase: Sare_3868.
(3) UTP <=> CTP. ATP + UTP + Ammonia <=> ADP + Orthophosphate + CTP (R00571, EC 6.3.4.2). Catalysed by CTP synthase: Sare_1911. Alternatively: ATP + UTP + L-Glutamine + H2O <=> ADP + Orthophosphate + CTP + L-Glutamate (R00573, EC 6.3.4.2). Catalysed by CTP synthase: Sare_1911.
(4) CTP <=> CDP. ATP + CDP <=> ADP + CTP (R00570, EC 2.7.4.6). Catalysed by nucleoside-diphosphate kinase: Sare_3868.

[NAD biosynthesis, aspartate => quinolinate => NAD (module M00115, complete in this genome)]
(1) L-Aspartate <=> Iminoaspartate. L-Aspartate + Oxygen <=> Iminoaspartate + Hydrogen peroxide (R00481, EC 1.4.3.16). Catalysed by L-aspartate oxidase: Sare_4715.
(2) Iminoaspartate <=> Quinolinate. Quinolinate + 2 H2O + Orthophosphate <=> Iminoaspartate + Glycerone phosphate (R04292, EC 2.5.1.72). Catalysed by quinolinate synthase: Sare_3538.
(3) Quinolinate <=> Nicotinate D-ribonucleotide. Nicotinate D-ribonucleotide + Diphosphate + CO2 <=> Quinolinate + 5-Phospho-alpha-D-ribose 1-diphosphate (R03348, EC 2.4.2.19). Catalysed by nicotinate-nucleotide pyrophosphorylase (carboxylating): Sare_4714.
(4) Nicotinate D-ribonucleotide <=> Deamino-NAD+. ATP + Nicotinate D-ribonucleotide <=> Diphosphate + Deamino-NAD+ (R03005, EC 2.7.7.18). Catalysed by nicotinate-nucleotide adenylyltransferase: Sare_3854.
(5) Deamino-NAD+ <=> NAD+. ATP + Deamino-NAD+ + L-Glutamine + H2O <=> AMP + Diphosphate + NAD+ + L-Glutamate (R00257, EC 6.3.5.1). Catalysed by NAD+ synthase (glutamine-hydrolysing): Sare_3585.

[Coenzyme A biosynthesis, pantothenate => CoA (module M00120, complete in this genome)]
(1) Pantothenate <=> D-4'-Phosphopantothenate. ATP + Pantothenate <=> ADP + D-4'-Phosphopantothenate (R03018, EC 2.7.1.33). Catalysed by type III pantothenate kinase: Sare_4713.
(2) D-4'-Phosphopantothenate <=> (R)-4'-Phosphopantothenoyl-L-cysteine. CTP + D-4'-Phosphopantothenate + L-Cysteine <=> CMP + Diphosphate + (R)-4'-Phosphopantothenoyl-L-cysteine (R04231, EC 6.3.2.5). Catalysed by phosphopantothenoylcysteine decarboxylase / phosphopantothenate---cysteine ligase: Sare_1856.
(3) (R)-4'-Phosphopantothenoyl-L-cysteine <=> Pantetheine 4'-phosphate. (R)-4'-Phosphopantothenoyl-L-cysteine <=> Pantetheine 4'-phosphate + CO2 (R03269, EC 4.1.1.36). Catalysed by phosphopantothenoylcysteine decarboxylase / phosphopantothenate---cysteine ligase: Sare_1856.
(4) Pantetheine 4'-phosphate <=> Dephospho-CoA. ATP + Pantetheine 4'-phosphate <=> Diphosphate + Dephospho-CoA (R03035, EC 2.7.7.3). Catalysed by pantetheine-phosphate adenylyltransferase: Sare_1172.
(5) Dephospho-CoA <=> CoA. ATP + Dephospho-CoA <=> ADP + CoA (R00130, EC 2.7.1.24). Catalysed by dephospho-CoA kinase: Sare_3368.

[Biotin biosynthesis, pimeloyl-ACP/CoA => biotin (module M00123, complete in this genome)]
(1) Pimeloyl-[acyl-carrier protein] <=> 8-Amino-7-oxononanoate. Pimeloyl-[acyl-carrier protein] + L-Alanine <=> 8-Amino-7-oxononanoate + Acyl-carrier protein + CO2 (R10124, EC 2.3.1.47). Catalysed by 8-amino-7-oxononanoate synthase: Sare_1519.
(2) New starting compound: Pimeloyl-CoA <=> 8-Amino-7-oxononanoate. Pimeloyl-CoA + L-Alanine <=> 8-Amino-7-oxononanoate + CoA + CO2 (R03210, EC 2.3.1.47). Catalysed by 8-amino-7-oxononanoate synthase: Sare_1519.
(3) 8-Amino-7-oxononanoate <=> 7,8-Diaminononanoate. S-Adenosyl-L-methionine + 8-Amino-7-oxononanoate <=> S-Adenosyl-4-methylthio-2-oxobutanoate + 7,8-Diaminononanoate (R03231, EC 2.6.1.62). Catalysed by adenosylmethionine---8-amino-7-oxononanoate aminotransferase: Sare_1851.
(4) 7,8-Diaminononanoate <=> Dethiobiotin. ATP + 7,8-Diaminononanoate + CO2 <=> ADP + Orthophosphate + Dethiobiotin (R03182, EC 6.3.3.3). Catalysed by dethiobiotin synthetase: Sare_1520.
(5) Dethiobiotin <=> Biotin. Dethiobiotin + Sulfur donor + 2 S-Adenosyl-L-methionine + 2 e- + 2 H+ <=> Biotin + 2 L-Methionine + 2 5'-Deoxyadenosine (R01078, EC 2.8.1.6). Catalysed by biotin synthase: Sare_1518.

[GABA (gamma-Aminobutyrate) shunt (module M00027, complete in this genome)]
(1) L-Glutamate <=> 4-Aminobutanoate. L-Glutamate <=> 4-Aminobutanoate + CO2 (R00261, EC 4.1.1.15). Catalysed by glutamate decarboxylase: Sare_2341.
(2) 4-Aminobutanoate <=> Succinate semialdehyde. 4-Aminobutanoate + 2-Oxoglutarate <=> Succinate semialdehyde + L-Glutamate (R01648, EC 2.6.1.19). Catalysed by 4-aminobutyrate aminotransferase: Sare_3215.
(3) Succinate semialdehyde <=> Succinate. Succinate semialdehyde + NAD+ + H2O <=> Succinate + NADH + H+ (R00713, EC 1.2.1.16). Catalysed by succinate-semialdehyde dehydrogenase / glutarate-semialdehyde dehydrogenase: Sare_1725. Alternatively: Succinate semialdehyde + NADP+ + H2O <=> Succinate + NADPH + H+ (R00714, EC 1.2.1.16, 1.2.1.79). Catalysed by succinate-semialdehyde dehydrogenase / glutarate-semialdehyde dehydrogenase: Sare_1725.

[Methionine degradation (module M00035, complete in this genome)]
(1) L-Methionine <=> S-Adenosyl-L-methionine. Orthophosphate + Diphosphate + S-Adenosyl-L-methionine <=> ATP + L-Methionine + H2O (R00177, EC 2.5.1.6). Catalysed by S-adenosylmethionine synthetase: Sare_1857.
(2) S-Adenosyl-L-methionine <=> S-Adenosyl-L-homocysteine. S-Adenosyl-L-methionine + DNA cytosine <=> S-Adenosyl-L-homocysteine + 5-Methylcytosine in DNA (R04858, EC 2.1.1.37). Catalysed by DNA (cytosine-5)-methyltransferase 1: Sare_1925.
(3) S-Adenosyl-L-homocysteine <=> L-Homocysteine. S-Adenosyl-L-homocysteine + H2O <=> Adenosine + L-Homocysteine (R00192, EC 3.13.2.1). Catalysed by adenosylhomocysteinase: Sare_0903, Sare_1736.
(4) L-Serine + L-Homocysteine <=> L-Cystathionine. L-Serine + L-Homocysteine <=> L-Cystathionine + H2O (R01290, EC 4.2.1.22). Catalysed by cystathionine beta-synthase: Sare_0855, Sare_2956.

[Adenine ribonucleotide biosynthesis, IMP => ADP,ATP (module M00049, complete in this genome)]
(1) IMP <=> N6-(1,2-Dicarboxyethyl)-AMP. GTP + IMP + L-Aspartate <=> GDP + Orthophosphate + N6-(1,2-Dicarboxyethyl)-AMP (R01135, EC 6.3.4.4). Catalysed by adenylosuccinate synthase: Sare_0139, Sare_0566.
(2) N6-(1,2-Dicarboxyethyl)-AMP <=> AMP. N6-(1,2-Dicarboxyethyl)-AMP <=> Fumarate + AMP (R01083, EC 4.3.2.2). Catalysed by adenylosuccinate lyase: Sare_0154, Sare_0580, Sare_2958.
(3) AMP <=> ADP. ATP + AMP <=> 2 ADP (R00127, EC 2.7.4.3). Catalysed by adenylate kinase: Sare_4294.
(4) ADP <=> ATP. ATP + NDP <=> ADP + Nucleoside triphosphate (R00331, EC 2.7.4.6). Catalysed by nucleoside-diphosphate kinase: Sare_3868.

[Glycine cleavage system (module M00621, complete in this genome)]
(1) Glycine + Lipoylprotein <=> [Protein]-S8-aminomethyldihydrolipoyllysine + CO2 (R03425, EC 1.4.4.2). Catalysed by glycine cleavage system P protein (glycine dehydrogenase): Sare_2515.
(2) [Protein]-S8-aminomethyldihydrolipoyllysine + Tetrahydrofolate <=> Dihydrolipoylprotein + 5,10-Methylenetetrahydrofolate + Ammonia (R04125, EC 2.1.2.10). Catalysed by glycine cleavage system T protein (aminomethyltransferase): Sare_3548.
(3) Dihydrolipoylprotein <=> Lipoylprotein. Dihydrolipoylprotein + NAD+ <=> Lipoylprotein + NADH + H+ (R03815, EC 1.8.1.4). Catalysed by dihydrolipoyl dehydrogenase: Sare_3551.
(4) From the substrate of step 2: Glycine + Tetrahydrofolate <=> Ammonia + 5,10-Methylenetetrahydrofolate. Glycine + Tetrahydrofolate + NAD+ <=> 5,10-Methylenetetrahydrofolate + Ammonia + CO2 + NADH + H+ (R01221, EC 1.4.1.27). Catalysed by glycine cleavage system P protein (glycine dehydrogenase): Sare_2515; dihydrolipoyl dehydrogenase: Sare_3551; glycine cleavage system T protein (aminomethyltransferase): Sare_3548; glycine cleavage system H protein: Sare_2521.

[Leucine biosynthesis, 2-oxoisovalerate => 2-oxoisocaproate (module M00432, complete in this genome)]
(1) 3-Methyl-2-oxobutanoic acid + Acetyl-CoA <=> alpha-Isopropylmalate. alpha-Isopropylmalate + CoA <=> Acetyl-CoA + 3-Methyl-2-oxobutanoic acid + H2O (R01213, EC 2.3.3.13). Catalysed by 2-isopropylmalate synthase: Sare_0263, Sare_1133.
(2) alpha-Isopropylmalate => (2R,3S)-3-Isopropylmalate. alpha-Isopropylmalate <=> 2-Isopropylmaleate + H2O (R03968, EC 4.2.1.33). Catalysed by 3-isopropylmalate/(R)-2-methylmalate dehydratase large subunit: Sare_1149; 3-isopropylmalate/(R)-2-methylmalate dehydratase small subunit: Sare_1150. Then: (2R,3S)-3-Isopropylmalate <=> 2-Isopropylmaleate + H2O (R04001, EC 4.2.1.33). Catalysed by 3-isopropylmalate/(R)-2-methylmalate dehydratase large subunit: Sare_1149; 3-isopropylmalate/(R)-2-methylmalate dehydratase small subunit: Sare_1150.
(3) (2R,3S)-3-Isopropylmalate <=> 4-Methyl-2-oxopentanoate. (2R,3S)-3-Isopropylmalate + NAD+ <=> (2S)-2-Isopropyl-3-oxosuccinate + NADH + H+ (R04426, EC 1.1.1.85). Catalysed by 3-isopropylmalate dehydrogenase: Sare_1129. Then: 4-Methyl-2-oxopentanoate + CO2 <=> (2S)-2-Isopropyl-3-oxosuccinate (R01652). Non-enzymatic.

[Fatty acid biosynthesis, initiation (module M00082, complete in this genome)]
(1) Acetyl-CoA <=> Malonyl-CoA. ATP + Acetyl-CoA + HCO3- <=> ADP + Orthophosphate + Malonyl-CoA (R00742, EC 6.4.1.2). Catalysed by acetyl-CoA carboxylase, biotin carboxylase subunit: Sare_0031, Sare_2687; acetyl-CoA carboxylase biotin carboxyl carrier protein: Sare_2688, Sare_4093; acetyl-CoA/propionyl-CoA/long-chain acyl-CoA carboxylase, biotin carboxylase, biotin carboxyl carrier protein: Sare_0792; acetyl-CoA/propionyl-CoA carboxylase carboxyl transferase subunit: Sare_3624.
(2) Malonyl-CoA <=> Malonyl-[acyl-carrier protein]. Malonyl-CoA + Acyl-carrier protein <=> CoA + Malonyl-[acyl-carrier protein] (R01626, EC 2.3.1.39). Catalysed by [acyl-carrier-protein] S-malonyltransferase: Sare_1085, Sare_3620.
(3) From the substrate of step 1: Acetyl-CoA <=> Acetyl-[acyl-carrier protein]. Reaction R01624. No gene is listed for this step.
(4) Acetyl-[acyl-carrier protein] + Malonyl-[acyl-carrier protein] <=> Acetoacetyl-[acp]. Acetyl-[acyl-carrier protein] + Malonyl-[acyl-carrier protein] <=> Acetoacetyl-[acp] + CO2 + Acyl-carrier protein (R04355, EC 2.3.1.179). Catalysed by 3-oxoacyl-[acyl-carrier-protein] synthase II: Sare_1065, Sare_2674, Sare_2677, Sare_3623.
* Alternative to steps 3-4: Acetyl-CoA + Malonyl-[acyl-carrier protein] <=> Acetoacetyl-[acp]. Acetyl-CoA + Malonyl-[acyl-carrier protein] <=> Acetoacetyl-[acp] + CoA + CO2 (R10707, EC 2.3.1.180). Catalysed by 3-oxoacyl-[acyl-carrier-protein] synthase III: Sare_0484, Sare_1058, Sare_2069, Sare_2154, Sare_3621.
